# Cardiolipin Biosynthesis CL(i-12:0/i-15:0/i-18:0/i-16:0) (SMP0052258, PW053166)

Organism: Homo sapiens
Category: Disease

## Description
Cardiolipin (CL) is an important component of the inner mitochondrial membrane where it constitutes about 20% of the total lipid composition. It is essential for the optimal function of numerous enzymes that are involved in mitochondrial energy metabolism. (Wikipedia) Cardiolipin biosynthesis occurs mainly in the mitochondria, but there also exists an alternative synthesis route for CDP-diacylglycerol that takes place in the endoplasmic reticulum. This second route may supplement this pathway. All membrane-localized enzymes are coloured dark green in the image. First, dihydroxyacetone phosphate (or glycerone phosphate) from glycolysis is used by the cytosolic enzyme glycerol-3-phosphate dehydrogenase [NAD(+)] to synthesize sn-glycerol 3-phosphate. Second, the mitochondrial outer membrane enzyme glycerol-3-phosphate acyltransferase esterifies an acyl-group to the sn-1 position of sn-glycerol 3-phosphate to form 1-acyl-sn-glycerol 3-phosphate (lysophosphatidic acid or LPA). Third, the enzyme 1-acyl-sn-glycerol-3-phosphate acyltransferase converts LPA into phosphatidic acid (PA or 1,2-diacyl-sn-glycerol 3-phosphate) by esterifying an acyl-group to the sn-2 position of the glycerol backbone. PA is then transferred to the inner mitochondrial membrane to continue cardiolipin synthesis. Fourth, magnesium-dependent phosphatidate cytidylyltransferase catalyzes the conversion of PA into CDP-diacylglycerol. Fifth, CDP-diacylglycerol--glycerol-3-phosphate 3-phosphatidyltransferase synthesizes phosphatidylglycerophosphate (PGP). Sixth, phosphatidylglycerophosphatase and protein-tyrosine phosphatase dephosphorylates PGP to form phosphatidylglycerol (PG). Last, cardiolipin synthase catalyzes the synthesis of cardiolipin by transferring a phosphatidyl group from a second CDP-diacylglycerol to PG. It requires a divalent metal cation cofactor. Newly synthesized cardiolipins undergo remodeling, a process carried out by the enzyme tafazzin. A mutated tafazzin gene disrupts this post-synthetic remodeling and causes Barth syndrome (BTHS), an X-linked human disease (PMID: 16973164). BTHS patients seem to lack acyl specificity and consequently, many potential cardiolipin species can exist (PMID: 16226238).

## Reactions
1. NADH + Dihydroxyacetone phosphate + Hydrogen Ion => NAD + Glycerol 3-phosphate; catalysed by Glycerol-3-phosphate dehydrogenase [NAD(+)], cytoplasmic (GPD1)
2. Isododecanoyl-CoA + Glycerol 3-phosphate => Coenzyme A + LPA(i-12:0/0:0); catalysed by Glycerol-3-phosphate acyltransferase 1, mitochondrial (GPAM)
3. LPA(i-12:0/0:0) + Isopentadecanoyl-CoA => Coenzyme A + PA(i-12:0/i-15:0); catalysed by 1-acyl-sn-glycerol-3-phosphate acyltransferase epsilon (AGPAT5)
4. Cytidine triphosphate + PA(i-12:0/i-15:0) => Pyrophosphate + CDP-DG(i-12:0/i-15:0); catalysed by Phosphatidate cytidylyltransferase 2 (CDS2); EC 2.7.7.41
5. Glycerol 3-phosphate + CDP-DG(i-12:0/i-15:0) => PGP(i-12:0/i-15:0) + Cytidine monophosphate; catalysed by CDP-diacylglycerol--glycerol-3-phosphate 3-phosphatidyltransferase, mitochondrial (PGS1); EC 2.7.8.5
6. PGP(i-12:0/i-15:0) + Water => PG(i-12:0/i-15:0) + Phosphate; catalysed by Phosphatidylglycerophosphatase and protein-tyrosine phosphatase 1 (PTPMT1)
7. PG(i-12:0/i-15:0) + CDP-DG(i-18:0/i-16:0) => Cytidine monophosphate + CL(i-12:0/i-15:0/i-18:0/i-16:0); catalysed by Cardiolipin synthase (CRLS1)

## Linked pathways
Glycolysis via Dihydroxyacetone phosphate

## Proteins
Phosphatidate cytidylyltransferase 2 (CDS2, O95674); Cardiolipin synthase (CRLS1, Q9UJA2); CDP-diacylglycerol--glycerol-3-phosphate 3-phosphatidyltransferase, mitochondrial (PGS1, Q32NB8); Glycerol-3-phosphate acyltransferase 1, mitochondrial (GPAM, Q9HCL2); Glycerol-3-phosphate dehydrogenase [NAD(+)], cytoplasmic (GPD1, P21695); Phosphatidylglycerophosphatase and protein-tyrosine phosphatase 1 (PTPMT1, Q8WUK0); 1-acyl-sn-glycerol-3-phosphate acyltransferase epsilon (AGPAT5, Q9NUQ2)

## Metabolites
CDP-DG(i-12:0/i-15:0); CDP-DG(i-18:0/i-16:0); CL(i-12:0/i-15:0/i-18:0/i-16:0); Coenzyme A; Cytidine monophosphate; Cytidine triphosphate; Dihydroxyacetone phosphate; Glycerol 3-phosphate; Hydrogen Ion; Isododecanoyl-CoA; Isopentadecanoyl-CoA; LPA(i-12:0/0:0); NAD; NADH; PA(i-12:0/i-15:0); PG(i-12:0/i-15:0); PGP(i-12:0/i-15:0); Phosphate; Pyrophosphate; Water

## References
PMID 16678169, PMID 21173190, PMID 22409430, PMID 18238778, PMID 16460752, PMID 24549054, PMID 7772607, PMID 14702039, PMID 17974005